Path2Models BMID000000142553: Chloroalkane and chloroalkene degradation
Organism: Emticicia oligotrophica (strain DSM 17448 / GPTSA100-15)
5 reactions and 2 genes.
The model assigns no subsystems; reactions are grouped by the KEGG pathway of their KEGG reaction, so a group may be only a fragment of its pathway. Arrows are two-way because the pipeline did not curate directions.

1. trans-3-Chloro-2-propene-1-ol:NAD+ oxidoreductase (MNXR15972_i), EC 1.1.1.1
   H(+) + NADH(2-) + trans-3-Chloroallyl aldehyde ⇌ 3-chloroprop-2-en-1-ol + NAD(+)  (intracellular)
   Genes: Emtol_0041
   KEGG R05233

2. cis-3-chloro-2-propene-1-ol:NAD+ oxidoreductase (MNXR15973_i), EC 1.1.1.1
   H(+) + NADH(2-) + cis-3-Chloroallyl aldehyde ⇌ cis-3-chloroprop-2-en-1-ol + NAD(+)  (intracellular)
   Genes: Emtol_0041
   KEGG R05234

3. Chloroacetaldehyde:NAD+ oxidoreductase (MNXR16009_i), EC 1.2.1.-, 1.2.1.3
   2 H(+) + NADH(2-) + chloroacetate ⇌ chloroacetaldehyde + H2O + NAD(+)  (intracellular)
   Genes: Emtol_2716
   KEGG R05286

4. R05237 (MNXR15975_i), EC 1.2.1.3
   H2O + trans-3-Chloroallyl aldehyde ⇌ 2 H(+) + 3-chloroacrylate  (intracellular)
   Genes: Emtol_2716
   KEGG R05237

5. R05238 (MNXR59811_i), EC 1.2.1.3
   H2O + cis-3-Chloroallyl aldehyde ⇌ 2 H(+) + cis-3-Chloroacrylic acid  (intracellular)
   Genes: Emtol_2716
   KEGG R05238